EMBL GEMs Stomatobaculum longum ACC2: Cofactor and Prosthetic Group Biosynthesis
Organism: Stomatobaculum longum ACC2
86 reactions and 56 genes.
The model file names no subsystems; reactions are grouped by the subsystem or pathway that their identifiers have in BiGG, VMH, KEGG or MetaCyc, so a group may be only a fragment of its pathway.

1. S-adenosylmethione:2-demthylmenaquinole methyltransferase (menaquinone 8), EC 2.1.1.163
   2-Demethylmenaquinol 8 + S-Adenosyl-L-methionine => S-Adenosyl-L-homocysteine + H+ + Menaquinol 8  (cytosol)
   Genes: HMPREF9623_RS00705

2. 4-amino-2-methyl-5-phosphomethylpyrimidine synthetase
   5-amino-1-(5-phospho-D-ribosyl)imidazole + H2O + NAD+ => 4-Amino-2-methyl-5-phosphomethylpyrimidine + 2 Formate + 3 H+ + NADH  (cytosol)

3. Phosphomethylpyrimidine kinase, EC 2.7.4.7
   4-Amino-2-methyl-5-phosphomethylpyrimidine + ATP => 2-Methyl-4-amino-5-hydroxymethylpyrimidine diphosphate + ADP  (cytosol)
   Genes: thiD

4. 2-Methyl-4-amino-5-hydroxymethylpyrimidine diphosphatase
   2-Methyl-4-amino-5-hydroxymethylpyrimidine diphosphate + H2O => 4-Amino-2-methyl-5-phosphomethylpyrimidine + H+ + Phosphate  (cytosol)
   Genes: HMPREF9623_RS04970 or WP_040799272.1

5. Thiamine-phosphate diphosphorylase, EC 2.5.1.3
   2-Methyl-4-amino-5-hydroxymethylpyrimidine diphosphate + 4-Methyl-5-(2-phosphoethyl)-thiazole + H+ => Diphosphate + Thiamin monophosphate  (cytosol)
   Genes: thiD or thiE

6. Thiamine-phosphate kinase, EC 2.7.4.16
   ATP + Thiamin monophosphate => ADP + Thiamine diphosphate  (cytosol)

7. Acidphosphatase, EC 3.1.3.2
   2 H2O + Thiamine diphosphate => H+ + 2 Phosphate + Thiamin  (cytosol)

8. Biotin synthase, EC 2.8.1.6
   Dethiobiotin + 2 Sulfur <=> Biotin + Hydrogen sulfide  (cytosol)
   Genes: hydE

9. Biotin synthase, EC 2.8.1.6
   S-Adenosyl-L-methionine + Dethiobiotin + Sulfur => Biotin + 5'-Deoxyadenosine + H+ + L-Methionine  (cytosol)
   Genes: bioB

10. 5'-deoxyadenosine nuclosidase
   5'-Deoxyadenosine + H2O => 5'-deoxyribose + Adenine  (cytosol)

11. Chorismate pyruvate lyase, EC 4.1.3.40
   Chorismate => 4-Hydroxybenzoate + Pyruvate  (cytosol)
   Genes: HMPREF9623_RS03310

12. 1-deoxy-D-xylulose 5-phosphate synthase, EC 2.2.1.7
   Glyceraldehyde 3-phosphate + H+ + Pyruvate => CO2 + 1-deoxy-D-xylulose 5-phosphate  (cytosol)
   Genes: dxs

13. 1-deoxy-D-xylulose reductoisomerase, EC 1.1.1.267
   1-deoxy-D-xylulose 5-phosphate + H+ + NADPH => 2-C-methyl-D-erythritol 4-phosphate + NADP+  (cytosol)
   Genes: HMPREF9623_RS00150

14. 2-C-methyl-D-erythritol 4-phosphate cytidylyltransferase, EC 2.7.7.60
   2-C-methyl-D-erythritol 4-phosphate + CTP + H+ => 4-(cytidine 5'-diphospho)-2-C-methyl-D-erythritol + Diphosphate  (cytosol)
   Genes: ispD

15. 4-(cytidine 5'-diphospho)-2-C-methyl-D-erythritol kinase, EC 2.7.1.148
   4-(cytidine 5'-diphospho)-2-C-methyl-D-erythritol + ATP => 2-phospho-4-(cytidine 5'-diphospho)-2-C-methyl-D-erythritol + ADP + H+  (cytosol)
   Genes: ispE

16. 2-C-methyl-D-erythritol 2,4-cyclodiphosphate synthase, EC 4.6.1.12
   2-phospho-4-(cytidine 5'-diphospho)-2-C-methyl-D-erythritol => 2-C-methyl-D-erythritol 2,4-cyclodiphosphate + CMP  (cytosol)
   Genes: ispF

17. 2C-methyl-D-erythritol 2,4 cyclodiphosphate dehydratase
   2-C-methyl-D-erythritol 2,4-cyclodiphosphate + NADH => 1-hydroxy-2-methyl-2-(E)-butenyl 4-diphosphate + H2O + NAD+  (cytosol)
   Genes: ispG

18. 1-hydroxy-2-methyl-2-(E)-butenyl 4-diphosphate reductase (dmpp), EC 1.17.1.2
   H+ + 1-hydroxy-2-methyl-2-(E)-butenyl 4-diphosphate + NADH => Dimethylallyl diphosphate + H2O + NAD+  (cytosol)
   Genes: rpsA or ispH

19. Dimethylallyltranstransferase, EC 2.5.1.1
   Dimethylallyl diphosphate + Isopentenyl diphosphate => Geranyl diphosphate + Diphosphate  (cytosol)
   Genes: HMPREF9623_RS02850

20. Geranyltranstransferase, EC 2.5.1.10
   Geranyl diphosphate + Isopentenyl diphosphate => Farnesyl diphosphate + Diphosphate  (cytosol)
   Genes: HMPREF9623_RS02850

21. Octaprenyl pyrophosphate synthase, EC 2.5.1.90
   Farnesyl diphosphate + 5 Isopentenyl diphosphate => All-trans-Octaprenyl diphosphate + 5 Diphosphate  (cytosol)

22. 1,4-dihydroxy-2-naphthoate octaprenyltransferase
   1,4-Dihydroxy-2-naphthoate + All-trans-Octaprenyl diphosphate => 2-Demethylmenaquinone 8 + CO2 + H+ + Diphosphate  (cytosol)

23. Undecaprenyl diphosphate synthase, EC 2.5.1, 2.5.1.31, 2.5.1.
   Farnesyl diphosphate + 8 Isopentenyl diphosphate => 8 Diphosphate + Undecaprenyl diphosphate  (cytosol)
   Genes: uppS

24. 1-hydroxy-2-methyl-2-(E)-butenyl 4-diphosphate reductase (ipdp), EC 1.17.1.2
   H+ + 1-hydroxy-2-methyl-2-(E)-butenyl 4-diphosphate + NADH => H2O + Isopentenyl diphosphate + NAD+  (cytosol)
   Genes: rpsA or ispH

25. Pyridoxine 5'-phosphate synthase
   1-deoxy-D-xylulose 5-phosphate + NAD+ + O-Phospho-4-hydroxy-L-threonine => CO2 + H+ + 2 H2O + NADH + Pyridoxine 5'-phosphate + Phosphate  (cytosol)
   Genes: pdxA

26. Pyridoxine 5-phosphate phosphatase, EC 3.1.3.74
   H2O + Pyridoxine 5'-phosphate => Phosphate + Pyridoxine  (cytosol)
   Genes: HMPREF9623_RS03615 or WP_040799272.1

27. Pyridoxine kinase, EC 2.7.1.35
   ATP + Pyridoxine => ADP + H+ + Pyridoxine 5'-phosphate  (cytosol)
   Genes: HMPREF9623_RS07085

28. Thiazole phosphate synthesis
   ATP + L-Cysteine + 1-deoxy-D-xylulose 5-phosphate + L-Tyrosine => 4-Methyl-5-(2-phosphoethyl)-thiazole + L-Alanine + AMP + CO2 + H+ + H2O + Diphosphate + 4-Hydroxy-benzyl alcohol  (cytosol)
   Genes: hydG

29. 3,4-Dihydroxy-2-butanone-4-phosphate synthase, EC 4.1.99.12
   D-Ribulose 5-phosphate => 3,4-dihydroxy-2-butanone 4-phosphate + Formate + H+  (cytosol)
   Genes: HMPREF9623_RS10410

30. Riboflavin synthase, EC 2.5.1.78
   4-(1-D-Ribitylamino)-5-aminouracil + 3,4-dihydroxy-2-butanone 4-phosphate => 6,7-Dimethyl-8-(1-D-ribityl)lumazine + 2 H2O + Phosphate  (cytosol)
   Genes: ribH or (ribH and ribE)

31. Riboflavin synthase, EC 2.5.1.9
   2 6,7-Dimethyl-8-(1-D-ribityl)lumazine => 4-(1-D-Ribitylamino)-5-aminouracil + Riboflavin  (cytosol)
   Genes: ribH or (ribH and ribE)

32. Riboflavin kinase, EC 2.7.1.26
   ATP + Riboflavin => ADP + FMN + H+  (cytosol)
   Genes: HMPREF9623_RS01275

33. FMN adenylyltransferase, EC 2.7.7.2
   ATP + FMN + H+ => FAD + Diphosphate  (cytosol)
   Genes: HMPREF9623_RS01275

34. Dihydrofolate synthase, EC 6.3.2.17
   ATP + Dihydropteroate + L-Glutamate => ADP + 7,8-Dihydrofolate + H+ + Phosphate  (cytosol)
   Genes: HMPREF9623_RS03130

35. Dihydrofolate reductase, EC 1.5.1.3
   7,8-Dihydrofolate + H+ + NADPH <=> NADP+ + 5,6,7,8-Tetrahydrofolate  (cytosol)
   Genes: HMPREF9623_RS01100

36. Erythrose 4-phosphate dehydrogenase, EC 1.2.1.72
   D-Erythrose 4-phosphate + H2O + NAD+ <=> 4-Phospho-D-erythronate + 2 H+ + NADH  (cytosol)

37. Erythronate 4-phosphate (4per) dehydrogenase, EC 1.1.1.290
   4-Phospho-D-erythronate + NAD+ <=> H+ + NADH + 2-Oxo-3-hydroxy-4-phosphobutanoate  (cytosol)

38. O-Phospho-4-hydroxy-L-threonine:2-oxoglutarate aminotransferase, EC 2.6.1.52
   L-Glutamate + 2-Oxo-3-hydroxy-4-phosphobutanoate <=> 2-Oxoglutarate + O-Phospho-4-hydroxy-L-threonine  (cytosol)
   Genes: serC

39. 4-Hydroxy-L-threonine synthase, EC 4.2.3.1
   H2O + O-Phospho-4-hydroxy-L-threonine => 4-Hydroxy-L-threonine + Phosphate  (cytosol)
   Genes: thrC

40. 4-Hydroxy-L-threonine kinase, EC 2.7.1
   4-Hydroxy-L-threonine + ATP => ADP + H+ + O-Phospho-4-hydroxy-L-threonine  (cytosol)

41. GDP diphosphokinase, EC 2.7.6.5
   ATP + GDP => AMP + H+ + Guanosine 3',5'-bis(diphosphate)  (cytosol)
   Genes: HMPREF9623_RS01975

42. Guanosine-3',5'-bis(diphosphate) 3'-diphosphatase, EC 3.1.7.2
   H2O + Guanosine 3',5'-bis(diphosphate) => GDP + Diphosphate  (cytosol)

43. Glutathione oxidoreductase, EC 1.8.1.7
   Oxidized glutathione + H+ + NADPH <=> 2 Reduced glutathione + NADP+  (cytosol)

44. GTP cyclohydrolase I, EC 3.5.4.16
   GTP + H2O => 2-Amino-4-hydroxy-6-(erythro-1,2,3-trihydroxypropyl)dihydropteridine triphosphate + Formate + H+  (cytosol)

45. Dihydroneopterin triphosphate pyrophosphatase, EC 3.6.1.67
   2-Amino-4-hydroxy-6-(erythro-1,2,3-trihydroxypropyl)dihydropteridine triphosphate + H2O => Dihydroneopterin monophosphate + H+ + Diphosphate  (cytosol)
   Genes: HMPREF9623_RS12100

46. Dihydroneopterin monophosphate dephosphorylase, EC 3.6.1.-
   Dihydroneopterin monophosphate + H2O => Dihydroneopterin + Phosphate  (cytosol)
   Genes: HMPREF9623_RS01090

47. GTP cyclohydrolase II (25drapp), EC 3.5.4.25
   GTP + 3 H2O => 2,5-Diamino-6-(ribosylamino)-4-(3H)-pyrimidinone 5'-phosphate + Formate + 2 H+ + Diphosphate  (cytosol)
   Genes: HMPREF9623_RS10410

48. Diaminohydroxyphosphoribosylaminopryrimidine deaminase (25drapp), EC 3.5.4.26
   2,5-Diamino-6-(ribosylamino)-4-(3H)-pyrimidinone 5'-phosphate + H+ + H2O => 5-Amino-6-(5'-phosphoribosylamino)uracil + Ammonium  (cytosol)
   Genes: ribD

49. 5-amino-6-(5-phosphoribosylamino)uracil reductase, EC 1.1.1.193
   5-Amino-6-(5'-phosphoribosylamino)uracil + H+ + NADPH => 5-Amino-6-(5'-phosphoribitylamino)uracil + NADP+  (cytosol)
   Genes: HMPREF9623_RS06770 or ribD

50. Pyrimidine phosphatase, EC 3.1.3.-
   5-Amino-6-(5'-phosphoribitylamino)uracil + H2O => 4-(1-D-Ribitylamino)-5-aminouracil + Phosphate  (cytosol)

51. GTP diphosphokinase, EC 2.7.6.5
   ATP + GTP => AMP + Guanosine 3'-diphosphate 5'-triphosphate + H+  (cytosol)
   Genes: HMPREF9623_RS01975 or WP_040799337.1

52. Guanosine 3'-diphosphate 5'-triphosphate 3'-diphosphatase, EC 3.1.7.2
   Guanosine 3'-diphosphate 5'-triphosphate + H2O => GTP + Diphosphate  (cytosol)

53. Hydroxyethylthiazole kinase, EC 2.7.1.50
   4-Methyl-5-(2-hydroxyethyl)-thiazole + ATP => 4-Methyl-5-(2-phosphoethyl)-thiazole + ADP + H+  (cytosol)
   Genes: thiM

54. Hydroxymethylpyrimidine kinase (ATP), EC 2.7.1.49
   4-Amino-5-hydroxymethyl-2-methylpyrimidine + ATP => 4-Amino-2-methyl-5-phosphomethylpyrimidine + ADP + H+  (cytosol)
   Genes: thiD or HMPREF9623_RS07085

55. 3-methyl-2-oxobutanoate hydroxymethyltransferase, EC 2.1.2.11
   3-Methyl-2-oxobutanoate + H2O + 5,10-Methylenetetrahydrofolate => 2-Dehydropantoate + 5,6,7,8-Tetrahydrofolate  (cytosol)

56. 2-dehydropantoate 2-reductase, EC 1.1.1.169
   2-Dehydropantoate + H+ + NADPH => NADP+ + (R)-Pantoate  (cytosol)
   Genes: ilvC or HMPREF9623_RS02360

57. Pantothenate synthase, EC 6.3.2.1
   Beta-Alanine + ATP + (R)-Pantoate => AMP + H+ + (R)-Pantothenate + Diphosphate  (cytosol)
   Genes: cmk

58. Pantothenate kinase, EC 2.7.1.33
   ATP + (R)-Pantothenate => D-4'-Phosphopantothenate + ADP + H+  (cytosol)
   Genes: HMPREF9623_RS03405

59. NAD diphosphatase, EC 3.6.1.9
   H2O + NAD+ => AMP + 2 H+ + NMN  (cytosol)
   Genes: nudC or ligA

60. Nicotinamide-nucleotide adenylyltransferase, EC 2.7.7.18
   ATP + H+ + NMN => NAD+ + Diphosphate  (cytosol)
   Genes: nadD

61. NMN nucleosidase, EC 3.2.2.14
   H2O + NMN => H+ + Nicotinamide + Alpha-D-Ribose 5-phosphate  (cytosol)

62. Nicotinamidase, EC 3.5.1.19
   H2O + Nicotinamide => Nicotinate + Ammonium  (cytosol)
   Genes: HMPREF9623_RS08025

63. NAD kinase, EC 2.7.1.23
   ATP + NAD+ => ADP + H+ + NADP+  (cytosol)
   Genes: HMPREF9623_RS02835

64. NAD synthase (nh3), EC 6.3.1.5
   ATP + Deamino-NAD+ + Ammonium => AMP + H+ + NAD+ + Diphosphate  (cytosol)
   Genes: HMPREF9623_RS01815

65. Naphthoate synthase, EC 4.1.3.36
   O-Succinylbenzoyl-CoA => CoA + 1,4-Dihydroxy-2-naphthoate  (cytosol)

66. Phosphopantothenoylcysteine decarboxylase, EC 4.1.1.36
   N-((R)-4-Phosphopantothenoyl)-L-cysteine + H+ => CO2 + Pantetheine 4'-phosphate  (cytosol)

67. Pantetheine-phosphate adenylyltransferase, EC 2.7.7.3
   ATP + H+ + Pantetheine 4'-phosphate => Dephospho-CoA + Diphosphate  (cytosol)
   Genes: coaD

68. Dephospho-CoA kinase, EC 2.7.1.24
   ATP + Dephospho-CoA => ADP + CoA + H+  (cytosol)
   Genes: coaE

69. Biotin synthase
   [2Fe-2S] iron-sulfur cluster + S-Adenosyl-L-methionine + Dethiobiotin => [2Fe-1S] desulfurated iron-sulfur cluster + Biotin + 5'-Deoxyadenosine + H+ + L-Methionine  (cytosol)
   Genes: bioB

70. ISC [2Fe-2S] regeneration
   [2Fe-1S] desulfurated iron-sulfur cluster + IscS with bound sulfur + IscU scaffold protein => 4 H+ + IscS sulfur acceptor protein + IscU with bound [2Fe-2S] cluster  (cytosol)
   Genes: (HMPREF9623_RS03730 and sufU) or (sufU and WP_083826782.1)

71. ISC Cysteine desulfuration
   L-Cysteine + IscS sulfur acceptor protein => L-Alanine + IscS with bound sulfur  (cytosol)
   Genes: HMPREF9623_RS03730 or WP_083826782.1

72. ISC [2Fe-2S] Transfer
   4 H+ + IscU with bound [2Fe-2S] cluster => [2Fe-2S] iron-sulfur cluster + IscU scaffold protein  (cytosol)
   Genes: (HMPREF9623_RS03730 and sufU) or (sufU and WP_083826782.1)

73. Coproporphyrinogen oxidase (O2 required), EC 1.3.3.3
   Coproporphyrinogen III + 2 H+ + O2 => 2 CO2 + 2 H2O + Protoporphyrinogen IX  (cytosol)
   Genes: hemZ or HMPREF9623_RS09380

74. Protoporphyrinogen oxidase (aerobic), EC 1.3.3.4
   1.5 O2 + Protoporphyrinogen IX => 3 H2O + Protoporphyrin  (cytosol)
   Genes: prmC

75. Ferrochelatase, EC 4.99.1.1
   Fe2+ + Protoporphyrin => 2 H+ + Protoheme  (cytosol)

76. Glutamate-1-semialdehyde aminotransferase, EC 5.4.3.8
   L-Glutamate 1-semialdehyde <=> 5-Amino-4-oxopentanoate  (cytosol)

77. Porphobilinogen synthase, EC 4.2.1.24
   2 5-Amino-4-oxopentanoate => H+ + 2 H2O + Porphobilinogen  (cytosol)

78. Hydroxymethylbilane synthase, EC 4.3.1.8
   H2O + 4 Porphobilinogen => Hydroxymethylbilane + 4 Ammonium  (cytosol)

79. Uroporphyrinogen-III synthase, EC 4.2.1.75
   Hydroxymethylbilane => H2O + Uroporphyrinogen III  (cytosol)

80. Uroporphyrinogen decarboxylase (uroporphyrinogen III), EC 4.1.1.37
   4 H+ + Uroporphyrinogen III => 4 CO2 + Coproporphyrinogen III  (cytosol)

81. Glutamyl-tRNA reductase, EC 1.2.1.70
   L-Glutamyl-tRNA(Glu) + H+ + NADPH => L-Glutamate 1-semialdehyde + NADP+ + TRNA (Glu)  (cytosol)

82. Glutamyl-tRNA synthetase, EC 6.1.1.24
   ATP + L-Glutamate + TRNA (Glu) => AMP + L-Glutamyl-tRNA(Glu) + Diphosphate  (cytosol)
   Genes: gltX

83. Hypothetical enyme, EC 3.1.3.74
   H2O + Pyridoxamine 5'-phosphate => Phosphate + Pyridoxamine  (cytosol)
   Genes: HMPREF9623_RS03615

84. Pyridoxamine kinase, EC 2.7.1.35
   ATP + Pyridoxamine => ADP + H+ + Pyridoxamine 5'-phosphate  (cytosol)
   Genes: HMPREF9623_RS07085

85. Pyridoxal kinase, EC 2.7.1.35
   ATP + Pyridoxal => ADP + H+ + Pyridoxal 5'-phosphate  (cytosol)
   Genes: HMPREF9623_RS07085

86. Pyridoxal 5-phosphate phosphatase, EC 3.1.3.74
   H2O + Pyridoxal 5'-phosphate => Phosphate + Pyridoxal  (cytosol)
   Genes: HMPREF9623_RS03615 or HMPREF9623_RS04970 or WP_040799272.1